Aminoacyl-tRNA biosynthesis - Hydrogenophaga sp. PAMC20947
KEGG pathway hyc00970
Organism: Hydrogenophaga sp. PAMC20947 (Prokaryotes > Bacteria > Betaproteobacteria > Hydrogenophaga)
Projected from a reference pathway through KEGG orthologs, so not all of it need apply to this organism.
Class: Genetic Information Processing > Translation

## Reactions
- L-Asparaginyl-tRNA(Asn) => L-Aspartyl-tRNA(Asn). L-Asparaginyl-tRNA(Asn) + L-Glutamate + Orthophosphate + ADP <=> L-Aspartyl-tRNA(Asn) + L-Glutamine + ATP + H2O (R04212, EC 6.3.5.6). Catalysed by aspartyl-tRNA(Asn)/glutamyl-tRNA(Gln) amidotransferase subunit A: E5678_03410, E5678_15065, gatA (E5678_16300); aspartyl-tRNA(Asn)/glutamyl-tRNA(Gln) amidotransferase subunit B: gatB (E5678_16295); aspartyl-tRNA(Asn)/glutamyl-tRNA(Gln) amidotransferase subunit C: gatC (E5678_16305).
- Glutaminyl-tRNA => L-Glutamyl-tRNA(Gln). Glutaminyl-tRNA + L-Glutamate + Orthophosphate + ADP <=> L-Glutamyl-tRNA(Gln) + L-Glutamine + ATP + H2O (R03905, EC 6.3.5.7). Catalysed by aspartyl-tRNA(Asn)/glutamyl-tRNA(Gln) amidotransferase subunit A: E5678_03410, E5678_15065, gatA; aspartyl-tRNA(Asn)/glutamyl-tRNA(Gln) amidotransferase subunit B: gatB; aspartyl-tRNA(Asn)/glutamyl-tRNA(Gln) amidotransferase subunit C: gatC.
- L-Glutamate => L-Glutamyl-tRNA(Glu). tRNA(Glu) + L-Glutamate + ATP <=> L-Glutamyl-tRNA(Glu) + Diphosphate + AMP (R05578, EC 6.1.1.17). Catalysed by glutamyl-tRNA synthetase: E5678_10435.

## Other genes on the map
- E5678_10430: tRNA-Ala [K14218]
- E5678_19515: tRNA-Ala [K14218]
- E5678_19540: tRNA-Ala [K14218]
- E5678_04270: tRNA-Arg [K14219]
- E5678_11195: tRNA-Arg [K14219]
- E5678_14650: tRNA-Arg [K14219]
- E5678_15205: tRNA-Arg [K14219]
- E5678_20960: tRNA-Arg [K14219]
- E5678_04995: tRNA-Asn [K14220]
- E5678_10420: tRNA-Asp [K14221]
- E5678_03035: tRNA-Cys [K14222]
- E5678_11260: tRNA-Gln [K14223]
- E5678_10425: tRNA-Glu [K14224]
- E5678_02295: tRNA-Gly [K14225]
- E5678_03030: tRNA-Gly [K14225]
- E5678_15520: tRNA-Gly [K14225]
- E5678_15615: tRNA-Gly [K14225]
- E5678_07450: tRNA-His [K14226]
- E5678_19510: tRNA-Ile [K14227]
- E5678_19535: tRNA-Ile [K14227]
- E5678_03005: tRNA-Leu [K14228]
- E5678_03040: tRNA-Leu [K14228]
- E5678_03660: tRNA-Leu [K14228]
- E5678_09350: tRNA-Leu [K14228]
- E5678_21150: tRNA-Leu [K14228]
- E5678_04490: tRNA-Lys [K14229]
- E5678_11200: tRNA-Met [K14230]
- E5678_14370: tRNA-Met [K14230]
- E5678_20730: tRNA-Met [K14230]
- E5678_15525: tRNA-Phe [K14231]
- E5678_03230: tRNA-Pro [K14232]
- E5678_04275: tRNA-Pro [K14232]
- E5678_00750: tRNA-Ser [K14233]
- E5678_02810: tRNA-Ser [K14233]
- E5678_05285: tRNA-Ser [K14233]
- E5678_11635: tRNA-Ser [K14233]
- E5678_10570: tRNA-Thr [K14234]
- E5678_12090: tRNA-Thr [K14234]
- E5678_15610: tRNA-Thr [K14234]
- E5678_15600: tRNA-Trp [K14235]
- E5678_15620: tRNA-Tyr [K14236]
- E5678_03645: tRNA-Val [K14237]
- E5678_06545: tRNA-Val [K14237]
- E5678_07460: tRNA-Val [K14237]
- E5678_07415: tRNA-Sec [K14238]
